AGORA2 Enterococcus faecalis TX0470: Lysine metabolism
Organism: Enterococcus faecalis TX0470
11 reactions and 14 genes.

1. Lysine biosynthesis AAA pathway 2/AcetylCoA to Lysine (ACCOALYS2)
   N2-Acetyl-L-aminoadipyl-delta-phosphate + NADPH → N2-Acetyl-L-aminoadipate semialdehyde + NADP+ + phosphate  (cytosol)
   Genes: HMPREF9510_RS05595 or WP_002381968.1

2. N2-(D-1-carboxylethyl)-L-lysine:NADP+ oxidoreductase (L-lysine-forming) (CELYSOR)
   H2O + Lysopine + NADP+ ⇌ H+ + L-lysine + NADPH + Pyruvate  (cytosol)
   Genes: HMPREF9510_RS06495 or WP_002388904.1 or HMPREF9510_RS14395 or WP_002388312.1

3. lysine decarboxylase (LYSDC), EC 4.1.1.18
   H+ + L-lysine → 1,5-Diaminopentane + CO2  (cytosol)

4. 4-hydroxy-tetrahydrodipicolinate synthase (4HTHDS)
   L-Aspartate 4-semialdehyde + Pyruvate ⇌ 4-hydroxy-tetrahydrodipicolinate + H2O + H+  (cytosol)
   Genes: 749507.3.429.peg

5. 4-hydroxy-tetrahydrodipicolinate reductase (4HTHDR)
   4-hydroxy-tetrahydrodipicolinate + H+ + NADH ⇌ H2O + NAD+ + 2,3,4,5-Tetrahydrodipicolinate  (cytosol)
   Genes: 749507.3.1460.peg

6. L,L-diaminopimelate aminotransferase (irreversible) (26DAPLLATi)
   L-glutamate + H2O + H+ + 2,3,4,5-Tetrahydrodipicolinate → LL-2,6-Diaminoheptanedioate + 2-Oxoglutarate  (cytosol)
   Genes: 749507.3.385.peg

7. diaminopimelate epimerase (DAPE), EC 5.1.1.7
   LL-2,6-Diaminoheptanedioate ⇌ meso-2,6-Diaminoheptanedioate  (cytosol)
   Genes: HMPREF9510_RS08215 or WP_002370226.1

8. Acetyl-L,L-diaminopimelate aminotransferase (ACEDIPIT), EC 2.6.1.-
   2-Oxoglutarate + N6-Acetyl-LL-2,6-diaminoheptanedioate ⇌ N Acetyl L 2 amino 6 oxopimelate + L-glutamate  (cytosol)
   Genes: 749507.3.386.peg

9. 2,3,4,5-Tetrahydrodipicolinate:NAD+ oxidoreductase (THDPOR)
   NAD+ + 2,3,4,5-Tetrahydrodipicolinate ⇌ 2,3-Dihydrodipicolinate + H+ + NADH  (cytosol)
   Genes: WP_002391225.1

10. dihydrodipicolinate reductase (NADPH) (DHDPRy), EC 1.3.1.26
   2,3-Dihydrodipicolinate + H+ + NADPH → NADP+ + 2,3,4,5-Tetrahydrodipicolinate  (cytosol)
   Genes: WP_002391225.1

11. N-acetyl-L,L-diaminopimelate deacetylase irreversible (DAPDAi)
   H2O + N6-Acetyl-LL-2,6-diaminoheptanedioate → LL-2,6-Diaminoheptanedioate + Acetate  (cytosol)
   Genes: 749507.3.951_17.peg